Bacteroides_thetaiotaomicron_VPI-5482_SEED_model (mikacashman/CallingApp): Exchange and demand reactions
Organism: Bacteroides thetaiotaomicron
54 reactions.

Boundary reactions, extracellular_0, both ways: Mg; H+; L-Rhamnose; Inosine; K+; Zn2+; Phosphate; L-Lysine; Spermidine; Dulcose; Guanosine; Butyro-betaine; XAN; Deoxyinosine; Deoxyadenosine; Na+; L-Proline; chromate; Xylose; NH3; BET; Fe2+; Cytidine; Deoxyguanosine; Cl-; Mn2+; Glucuronate; Uridine; PPi; crotonobetaine; Thymidine; ARSENOBETAINE; Sulfate; D-Galacturonate; L-Lactate; Deoxyuridine; Adenosine; Co2+; Urea; Putrescine; Cd2+; Deoxycytidine; fe3; H2O; CO2; O2; L-Cysteine; H+; Ca2+; Heme; D-Glucose; Cu2+.
Boundary reactions, cytosol_0, both ways: glycogen(n-1); Biomass.